S23_minglc_871_04-11-2021 (andreas-wagner-uzh/community-assembly-2022): Pentose and glucuronate interconversions
Organism: an organism or community that the file does not name
11 reactions.
The model file names no subsystems; reactions are grouped by the subsystem or pathway that their identifiers have in BiGG, VMH, KEGG or MetaCyc, so a group may be only a fragment of its pathway.

reaction | equation | compartment | EC | gene rule | PMID
D-arabinitol:NAD+ 2-oxidoreductase (D-ribulose-forming) | NAD + D-Lyxitol <=> NADH + H+ + D-Ribulose | cytosol | - | - | -
D-arabinitol:NADP+ oxidoreductase | NADP + D-Lyxitol <=> NADPH + H+ + D-Ribulose | cytosol | - | - | -
Xylitol:NADP+ oxidoreductase | NADP + Xylitol <=> NADPH + H+ + xyl-D | cytosol | - | - | -
D-Xylonolactone lactonohydrolase | H2O + D-Xylonolactone <=> D-Xylonate | cytosol | - | - | -
2-Dehydro-3-deoxy-D-pentanoate glycoaldehyde-lyase | 2-Dehydro-3-deoxy-L-pentonate <=> Pyruvate + gcald | cytosol | - | - | -
L-Arabitol:NAD+ 2-oxidoreductase (L-ribulose-forming) | NAD + L-Lyxitol => NADH + H+ + L-Ribulose | cytosol | - | - | -
D-arabinitol:NADP+ oxidoreductase | NADP + D-Lyxitol <=> NADPH + H+ + xylu-D | cytosol | - | - | -
L-Arabitol:NAD+ 1-oxidoreductase | NAD + L-Lyxitol <=> NADH + H+ + arab-L | cytosol | - | - | -
3-Dehydro-L-gulonate:NAD+ 2-oxidoreductase | NAD + 3dhguln <=> NADH + H+ + 23doguln | cytosol | - | - | -
D-Ribitol-5-phosphate:NADP+ 2-oxidoreductase | NADP + Ribitol 5-phosphate <=> NADPH + H+ + ru5p-D | cytosol | - | - | -
2,5-dioxopentanoate:NADP+ 5-oxidoreductase | H2O + NADP + 2,5-Dioxopentanoate <=> NADPH + 2-Oxoglutarate + H+ | cytosol | - | - | -